# Biosynthesis of secondary metabolites - Chlamydia muridarum Nigg3 CMUT3-5
KEGG pathway cmz01110
Organism: Chlamydia muridarum Nigg3 CMUT3-5 (Prokaryotes > Bacteria > Chlamydiota > Chlamydia)
The steps and any description are KEGG's general ones. This genome's genes are matched to them by orthology.
Class: Pathway map

## Heme biosynthesis, plants and bacteria, glutamate => heme (module M00121, complete in this genome)
Step 1: L-Glutamate <=> L-Glutamyl-tRNA(Glu). tRNA(Glu) + L-Glutamate + ATP <=> L-Glutamyl-tRNA(Glu) + Diphosphate + AMP (R05578, EC 6.1.1.17). Catalysed by glutamyl-tRNA synthetase: TAC_03840.
Step 2: L-Glutamyl-tRNA(Glu) <=> (S)-4-Amino-5-oxopentanoate. L-Glutamyl-tRNA(Glu) + NADPH + H+ <=> (S)-4-Amino-5-oxopentanoate + tRNA(Glu) + NADP+ (R04109, EC 1.2.1.70). Catalysed by glutamyl-tRNA reductase: TAC_00170.
Step 3: (S)-4-Amino-5-oxopentanoate <=> 5-Aminolevulinate. 5-Aminolevulinate <=> (S)-4-Amino-5-oxopentanoate (R02272, EC 5.4.3.8). Catalysed by glutamate-1-semialdehyde 2,1-aminomutase: TAC_02540.
Step 4: 5-Aminolevulinate <=> Porphobilinogen. 2 5-Aminolevulinate <=> Porphobilinogen + 2 H2O (R00036, EC 4.2.1.24). Catalysed by porphobilinogen synthase: TAC_00005.
Step 5: Porphobilinogen <=> Hydroxymethylbilane. 4 Porphobilinogen + H2O <=> Hydroxymethylbilane + 4 Ammonia (R00084, EC 2.5.1.61). Catalysed by hydroxymethylbilane synthase: TAC_03010.
Step 6: Hydroxymethylbilane <=> Uroporphyrinogen III. Hydroxymethylbilane <=> Uroporphyrinogen III + H2O (R03165, EC 4.2.1.75). Catalysed by uroporphyrinogen-III synthase: TAC_03770.
Step 7: Uroporphyrinogen III <=> Coproporphyrinogen III. Uroporphyrinogen III <=> Coproporphyrinogen III + 4 CO2 (R03197, EC 4.1.1.37). Catalysed by uroporphyrinogen decarboxylase: TAC_00665.
Step 8: Coproporphyrinogen III <=> Protoporphyrinogen IX. Coproporphyrinogen III + 2 S-Adenosyl-L-methionine <=> Protoporphyrinogen IX + 2 CO2 + 2 L-Methionine + 2 5'-Deoxyadenosine (R06895, EC 1.3.98.3). Catalysed by oxygen-independent coproporphyrinogen III oxidase: TAC_00660.
Step 9: Protoporphyrinogen IX <=> Protoporphyrin. Protoporphyrinogen IX + 3 Oxygen <=> Protoporphyrin + 3 Hydrogen peroxide (R03222, EC 1.3.3.4). Catalysed by protoporphyrinogen/coproporphyrinogen III oxidase: TAC_00655.
Step 10: Protoporphyrin <=> Heme. Protoporphyrin + Fe2+ <=> Heme + 2 H+ (R00310, EC 4.98.1.1). Catalysed by protoporphyrin/coproporphyrin ferrochelatase: TAC_04085.

## Shikimate pathway, phosphoenolpyruvate + erythrose-4P => chorismate (module M00022, complete in this genome)
Step 1: Phosphoenolpyruvate + D-Erythrose 4-phosphate <=> 2-Dehydro-3-deoxy-D-arabino-heptonate 7-phosphate. Phosphoenolpyruvate + D-Erythrose 4-phosphate + H2O <=> 2-Dehydro-3-deoxy-D-arabino-heptonate 7-phosphate + Orthophosphate (R01826, EC 2.5.1.54). Catalysed by 3-deoxy-7-phosphoheptulonate synthase: TAC_03470.
Step 2: 2-Dehydro-3-deoxy-D-arabino-heptonate 7-phosphate <=> 3-Dehydroquinate. 2-Dehydro-3-deoxy-D-arabino-heptonate 7-phosphate <=> 3-Dehydroquinate + Orthophosphate (R03083, EC 4.2.3.4). Catalysed by 3-dehydroquinate synthase: TAC_03405.
Step 3: 3-Dehydroquinate <=> 3-Dehydroshikimate. 3-Dehydroquinate <=> 3-Dehydroshikimate + H2O (R03084, EC 4.2.1.10). Catalysed by 3-dehydroquinate dehydratase / shikimate dehydrogenase: TAC_03410.
Step 4: 3-Dehydroshikimate <=> Shikimate. Shikimate + NADP+ <=> 3-Dehydroshikimate + NADPH + H+ (R02413, EC 1.1.1.25). Catalysed by 3-dehydroquinate dehydratase / shikimate dehydrogenase: TAC_03410.
Step 5: Shikimate <=> Shikimate 3-phosphate. ATP + Shikimate <=> ADP + Shikimate 3-phosphate (R02412, EC 2.7.1.71). Catalysed by shikimate kinase: TAC_03395.
Step 6: Shikimate 3-phosphate <=> 5-O-(1-Carboxyvinyl)-3-phosphoshikimate. Phosphoenolpyruvate + Shikimate 3-phosphate <=> Orthophosphate + 5-O-(1-Carboxyvinyl)-3-phosphoshikimate (R03460, EC 2.5.1.19). Catalysed by 3-phosphoshikimate 1-carboxyvinyltransferase: TAC_03390.
Step 7: 5-O-(1-Carboxyvinyl)-3-phosphoshikimate <=> Chorismate. 5-O-(1-Carboxyvinyl)-3-phosphoshikimate <=> Chorismate + Orthophosphate (R01714, EC 4.2.3.5). Catalysed by chorismate synthase: TAC_03400.

## Riboflavin biosynthesis, plants and bacteria, GTP => riboflavin/FMN/FAD (module M00125, partly present)
Step 1: GTP <=> 2,5-Diamino-6-(5-phospho-D-ribosylamino)pyrimidin-4(3H)-one. GTP + 4 H2O <=> Formate + 2,5-Diamino-6-(5-phospho-D-ribosylamino)pyrimidin-4(3H)-one + 2 Orthophosphate (R00425, EC 3.5.4.25). Catalysed by 3,4-dihydroxy 2-butanone 4-phosphate synthase / GTP cyclohydrolase II: TAC_00555.
Step 2: 2,5-Diamino-6-(5-phospho-D-ribosylamino)pyrimidin-4(3H)-one <=> 5-Amino-6-(5'-phosphoribosylamino)uracil. 2,5-Diamino-6-(5-phospho-D-ribosylamino)pyrimidin-4(3H)-one + H2O <=> 5-Amino-6-(5'-phosphoribosylamino)uracil + Ammonia (R03459, EC 3.5.4.26). Catalysed by diaminohydroxyphosphoribosylaminopyrimidine deaminase / 5-amino-6-(5-phosphoribosylamino)uracil reductase: TAC_00550.
Step 3: 5-Amino-6-(5'-phosphoribosylamino)uracil <=> 5-Amino-6-(5'-phospho-D-ribitylamino)uracil. 5-Amino-6-(5'-phospho-D-ribitylamino)uracil + NADP+ <=> 5-Amino-6-(5'-phosphoribosylamino)uracil + NADPH + H+ (R03458, EC 1.1.1.193). Catalysed by diaminohydroxyphosphoribosylaminopyrimidine deaminase / 5-amino-6-(5-phosphoribosylamino)uracil reductase: TAC_00550.
Step 4: 5-Amino-6-(5'-phospho-D-ribitylamino)uracil <=> 5-Amino-6-(1-D-ribitylamino)uracil. Reaction R07280. No gene is listed for this step.
Step 5: New starting compound: D-Ribulose 5-phosphate <=> L-3,4-Dihydroxybutan-2-one 4-phosphate. D-Ribulose 5-phosphate <=> L-3,4-Dihydroxybutan-2-one 4-phosphate + Formate (R07281, EC 4.1.99.12). Catalysed by 3,4-dihydroxy 2-butanone 4-phosphate synthase / GTP cyclohydrolase II: TAC_00555.
Step 6: 5-Amino-6-(1-D-ribitylamino)uracil + L-3,4-Dihydroxybutan-2-one 4-phosphate <=> 6,7-Dimethyl-8-(D-ribityl)lumazine. 5-Amino-6-(1-D-ribitylamino)uracil + L-3,4-Dihydroxybutan-2-one 4-phosphate <=> 6,7-Dimethyl-8-(D-ribityl)lumazine + 2 H2O + Orthophosphate (R04457, EC 2.5.1.78). Catalysed by 6,7-dimethyl-8-ribityllumazine synthase: TAC_00560.
Step 7: 6,7-Dimethyl-8-(D-ribityl)lumazine <=> Riboflavin. 2 6,7-Dimethyl-8-(D-ribityl)lumazine <=> Riboflavin + 5-Amino-6-(1-D-ribitylamino)uracil (R00066, EC 2.5.1.9). Catalysed by riboflavin synthase: TAC_03600.
Step 8: Riboflavin <=> FMN. ATP + Riboflavin <=> ADP + FMN (R00549, EC 2.7.1.26). Catalysed by riboflavin kinase / FMN adenylyltransferase: TAC_01910.
Step 9: FMN <=> FAD. ATP + FMN <=> Diphosphate + FAD (R00161, EC 2.7.7.2). Catalysed by riboflavin kinase / FMN adenylyltransferase: TAC_01910.

## C5 isoprenoid biosynthesis, non-mevalonate pathway (module M00096, partly present)
Step 1: D-Glyceraldehyde 3-phosphate + Pyruvate <=> 1-Deoxy-D-xylulose 5-phosphate. Pyruvate + D-Glyceraldehyde 3-phosphate <=> 1-Deoxy-D-xylulose 5-phosphate + CO2 (R05636, EC 2.2.1.7). Catalysed by 1-deoxy-D-xylulose-5-phosphate synthase: TAC_03205.
Step 2: 1-Deoxy-D-xylulose 5-phosphate <=> 2-C-Methyl-D-erythritol 4-phosphate. 2-C-Methyl-D-erythritol 4-phosphate + NADP+ <=> 1-Deoxy-D-xylulose 5-phosphate + NADPH + H+ (R05688, EC 1.1.1.267). Catalysed by 1-deoxy-D-xylulose-5-phosphate reductoisomerase: TAC_01805.
Step 3: 2-C-Methyl-D-erythritol 4-phosphate <=> 4-(Cytidine 5'-diphospho)-2-C-methyl-D-erythritol. 2-C-Methyl-D-erythritol 4-phosphate + CTP <=> 4-(Cytidine 5'-diphospho)-2-C-methyl-D-erythritol + Diphosphate (R05633, EC 2.7.7.60). Catalysed by 2-C-methyl-D-erythritol 4-phosphate cytidylyltransferase: TAC_03935.
Step 4: 4-(Cytidine 5'-diphospho)-2-C-methyl-D-erythritol <=> 2-Phospho-4-(cytidine 5'-diphospho)-2-C-methyl-D-erythritol. 4-(Cytidine 5'-diphospho)-2-C-methyl-D-erythritol + ATP <=> 2-Phospho-4-(cytidine 5'-diphospho)-2-C-methyl-D-erythritol + ADP (R05634, EC 2.7.1.148). Catalysed by 4-diphosphocytidyl-2-C-methyl-D-erythritol kinase: TAC_00990.
Step 5: 2-Phospho-4-(cytidine 5'-diphospho)-2-C-methyl-D-erythritol <=> 2-C-Methyl-D-erythritol 2,4-cyclodiphosphate. 2-Phospho-4-(cytidine 5'-diphospho)-2-C-methyl-D-erythritol <=> 2-C-Methyl-D-erythritol 2,4-cyclodiphosphate + CMP (R05637, EC 4.6.1.12). Catalysed by 2-C-methyl-D-erythritol 2,4-cyclodiphosphate synthase: TAC_03775.
Step 6: 2-C-Methyl-D-erythritol 2,4-cyclodiphosphate <=> 1-Hydroxy-2-methyl-2-butenyl 4-diphosphate. 2-C-Methyl-D-erythritol 2,4-cyclodiphosphate + 2 Reduced ferredoxin <=> 1-Hydroxy-2-methyl-2-butenyl 4-diphosphate + H2O + 2 Oxidized ferredoxin (R08689, EC 1.17.7.1). Catalysed by (E)-4-hydroxy-3-methylbut-2-enyl-diphosphate synthase: TAC_01715. Alternatively: 1-Hydroxy-2-methyl-2-butenyl 4-diphosphate + H2O + Oxidized flavodoxin <=> 2-C-Methyl-D-erythritol 2,4-cyclodiphosphate + Reduced flavodoxin (R10859, EC 1.17.7.3). Catalysed by (E)-4-hydroxy-3-methylbut-2-enyl-diphosphate synthase: TAC_01715.
Step 7: 1-Hydroxy-2-methyl-2-butenyl 4-diphosphate <=> Isopentenyl diphosphate. 1-Hydroxy-2-methyl-2-butenyl 4-diphosphate + 2 Reduced ferredoxin + 2 H+ <=> Isopentenyl diphosphate + 2 Oxidized ferredoxin + H2O (R05884, EC 1.17.7.4). Catalysed by 4-hydroxy-3-methylbut-2-en-1-yl diphosphate reductase: TAC_01305.
Step 8: Isopentenyl diphosphate <=> Dimethylallyl diphosphate. Reaction R01123. No gene is listed for this step.

## Lysine biosynthesis, DAP aminotransferase pathway, aspartate => lysine (module M00527, partly present)
Step 1: L-Aspartate <=> 4-Phospho-L-aspartate. ATP + L-Aspartate <=> ADP + 4-Phospho-L-aspartate (R00480, EC 2.7.2.4). Catalysed by aspartate kinase: TAC_03370.
Step 2: 4-Phospho-L-aspartate <=> L-Aspartate 4-semialdehyde. L-Aspartate 4-semialdehyde + Orthophosphate + NADP+ <=> 4-Phospho-L-aspartate + NADPH + H+ (R02291, EC 1.2.1.11). Catalysed by aspartate-semialdehyde dehydrogenase: TAC_03375.
Step 3: L-Aspartate 4-semialdehyde <=> (2S,4S)-4-Hydroxy-2,3,4,5-tetrahydrodipicolinate. L-Aspartate 4-semialdehyde + Pyruvate <=> (2S,4S)-4-Hydroxy-2,3,4,5-tetrahydrodipicolinate + H2O (R10147, EC 4.3.3.7). Catalysed by 4-hydroxy-tetrahydrodipicolinate synthase: TAC_03365.
Step 4: (2S,4S)-4-Hydroxy-2,3,4,5-tetrahydrodipicolinate <=> 2,3,4,5-Tetrahydrodipicolinate. 2,3,4,5-Tetrahydrodipicolinate + NAD+ + H2O <=> (2S,4S)-4-Hydroxy-2,3,4,5-tetrahydrodipicolinate + NADH + H+ (R04198, EC 1.17.1.8). Catalysed by 4-hydroxy-tetrahydrodipicolinate reductase: TAC_03380. Alternatively: 2,3,4,5-Tetrahydrodipicolinate + NADP+ + H2O <=> (2S,4S)-4-Hydroxy-2,3,4,5-tetrahydrodipicolinate + NADPH + H+ (R04199, EC 1.17.1.8). Catalysed by 4-hydroxy-tetrahydrodipicolinate reductase: TAC_03380.
Step 5: 2,3,4,5-Tetrahydrodipicolinate <=> LL-2,6-Diaminoheptanedioate. LL-2,6-Diaminoheptanedioate + 2-Oxoglutarate <=> 2,3,4,5-Tetrahydrodipicolinate + L-Glutamate + H2O (R07613, EC 2.6.1.83). Catalysed by LL-diaminopimelate aminotransferase: TAC_03520.
Step 6: LL-2,6-Diaminoheptanedioate <=> meso-2,6-Diaminoheptanedioate (R02735, EC 5.1.1.7). Catalysed by diaminopimelate epimerase: TAC_03755.
Step 7: meso-2,6-Diaminoheptanedioate <=> L-Lysine. Reaction R00451. No gene is listed for this step.

## Trehalose biosynthesis, D-glucose-1P => trehalose (module M00565, partly present)
Step 1: D-Glucose 1-phosphate <=> ADP-glucose. ATP + D-Glucose 1-phosphate <=> Diphosphate + ADP-glucose (R00948, EC 2.7.7.27). Catalysed by glucose-1-phosphate adenylyltransferase: TAC_04105.
Step 2: ADP-glucose <=> Amylose. ADP-glucose + Amylose <=> ADP + Amylose (R02421, EC 2.4.1.21). Catalysed by starch synthase: TAC_00955.
Step 3: Amylose <=> Starch (R02110, EC 2.4.1.18). Catalysed by 1,4-alpha-glucan branching enzyme: TAC_01350.
Step 4: Starch <=> Maltodextrin. Starch + n H2O <=> (n+1) Maltodextrin (R11261, EC 3.2.1.68). Catalysed by isoamylase: TAC_01630.
Step 5: Maltodextrin <=> 1-alpha-D-[(1->4)-alpha-D-Glucosyl](n-1)-alpha-D-glucopyranoside. Reaction R01824. No gene is listed for this step.
Step 6: 1-alpha-D-[(1->4)-alpha-D-Glucosyl](n-1)-alpha-D-glucopyranoside <=> alpha,alpha-Trehalose. Reaction R11256. No gene is listed for this step.

## C10-C20 isoprenoid biosynthesis, bacteria (module M00364, partly present)
Step 1: Dimethylallyl diphosphate + Isopentenyl diphosphate <=> Geranyl diphosphate. Dimethylallyl diphosphate + Isopentenyl diphosphate <=> Diphosphate + Geranyl diphosphate (R01658, EC 2.5.1.1). Catalysed by geranylgeranyl diphosphate synthase, type II: TAC_04875.
Step 2: Geranyl diphosphate + Isopentenyl diphosphate <=> trans,trans-Farnesyl diphosphate. Geranyl diphosphate + Isopentenyl diphosphate <=> Diphosphate + trans,trans-Farnesyl diphosphate (R02003, EC 2.5.1.10). Catalysed by geranylgeranyl diphosphate synthase, type II: TAC_04875.
Step 3: trans,trans-Farnesyl diphosphate + Isopentenyl diphosphate <=> Geranylgeranyl diphosphate. trans,trans-Farnesyl diphosphate + Isopentenyl diphosphate <=> Diphosphate + Geranylgeranyl diphosphate (R02061, EC 2.5.1.29). Catalysed by geranylgeranyl diphosphate synthase, type II: TAC_04875.

## Further reactions
trans-Anhydromevalonate 5-phosphate <=> Isopentenyl phosphate. trans-Anhydromevalonate 5-phosphate <=> Isopentenyl phosphate + CO2 (R12895, EC 4.1.1.126). Catalysed by flavin prenyltransferase: TAC_02600.
Glycine <=> L-Serine. 5,10-Methylenetetrahydrofolate + Glycine + H2O <=> Tetrahydrofolate + L-Serine (R00945, EC 2.1.2.1). Catalysed by glycine hydroxymethyltransferase: TAC_03765.
Glycine <=> Ammonia. Glycine + Tetrahydrofolate + NAD+ <=> 5,10-Methylenetetrahydrofolate + Ammonia + CO2 + NADH + H+ (R01221, EC 1.4.1.27). Catalysed by dihydrolipoyl dehydrogenase: TAC_04485; glycine cleavage system H protein: TAC_02920.
Demethylmenaquinol <=> Menaquinol. Demethylmenaquinol + S-Adenosyl-L-methionine <=> Menaquinol + S-Adenosyl-L-homocysteine (R09736, EC 2.1.1.163). Catalysed by demethylmenaquinone methyltransferase / 2-methoxy-6-polyprenyl-1,4-benzoquinol methylase: TAC_03745.
4-Hydroxybenzoate + all-trans-Polyprenyl diphosphate <=> 4-Hydroxy-3-polyprenylbenzoate. all-trans-Polyprenyl diphosphate + 4-Hydroxybenzoate <=> 4-Hydroxy-3-polyprenylbenzoate + Diphosphate (R05000, EC 2.5.1.39). Catalysed by 4-hydroxybenzoate polyprenyltransferase: ubiA (TAC_02595).
4-Hydroxy-3-polyprenylbenzoate <=> 2-Polyprenylphenol. 2-Polyprenylphenol + CO2 <=> 4-Hydroxy-3-polyprenylbenzoate (R04985, EC 4.1.1.98). Catalysed by flavin prenyltransferase: TAC_02600.
2-Methoxy-6-all-trans-polyprenyl-1,4-benzoquinol <=> 5-Methoxy-2-methyl-3-(all-trans-polyprenyl)benzene-1,4-diol. S-Adenosyl-L-methionine + 2-Methoxy-6-all-trans-polyprenyl-1,4-benzoquinol <=> S-Adenosyl-L-homocysteine + 5-Methoxy-2-methyl-3-(all-trans-polyprenyl)benzene-1,4-diol (R09737, EC 2.1.1.201). Catalysed by demethylmenaquinone methyltransferase / 2-methoxy-6-polyprenyl-1,4-benzoquinol methylase: TAC_03745.
D-Mannose 6-phosphate <=> D-Mannose 1-phosphate (R01818, EC 5.4.2.8). Catalysed by phosphomannomutase: TAC_02990.
Anthraniloyl-CoA <=> 2-Methylquinolin-4-ol. Anthraniloyl-CoA + 2 Malonyl-CoA <=> 2-Methylquinolin-4-ol + 3 CO2 + 3 CoA (R12049, EC 2.3.1.-). Catalysed by acyl carrier protein: TAC_02685.
(S)-Malate <=> Oxaloacetate. (S)-Malate + NAD+ <=> Oxaloacetate + NADH + H+ (R00342, EC 1.1.1.37). Catalysed by malate dehydrogenase: TAC_03440.
Phenylpyruvate <=> L-Phenylalanine. L-Phenylalanine + 2-Oxoglutarate <=> Phenylpyruvate + L-Glutamate (R00694, EC 2.6.1.1). Catalysed by aspartate aminotransferase: TAC_00030.
trans,trans-Farnesyl diphosphate <=> di-trans,poly-cis-Undecaprenyl diphosphate. trans,trans-Farnesyl diphosphate + 8 Isopentenyl diphosphate <=> di-trans,poly-cis-Undecaprenyl diphosphate + 8 Diphosphate (R06447, EC 2.5.1.31). Catalysed by undecaprenyl diphosphate synthase: TAC_03870.
Acyl-carrier protein + Malonyl-CoA <=> Malonyl-[acyl-carrier protein]. Malonyl-CoA + Acyl-carrier protein <=> CoA + Malonyl-[acyl-carrier protein] (R01626, EC 2.3.1.39). Catalysed by [acyl-carrier-protein] S-malonyltransferase: TAC_02695.
Acetyl-CoA <=> Malonyl-CoA. ATP + Acetyl-CoA + HCO3- <=> ADP + Orthophosphate + Malonyl-CoA (R00742, EC 6.4.1.2). Catalysed by acetyl-CoA carboxylase, biotin carboxylase subunit: TAC_02070; acetyl-CoA carboxylase carboxyl transferase subunit alpha: TAC_02830; acetyl-CoA carboxylase carboxyl transferase subunit beta: TAC_02980; acetyl-CoA carboxylase biotin carboxyl carrier protein: TAC_02065.
Malonyl-CoA <=> Dodecanoyl-[acyl-carrier protein]. Malonyl-CoA + Acetyl-CoA <=> Dodecanoyl-[acyl-carrier protein] (R11671). Catalysed by 3-oxoacyl-[acyl-carrier protein] reductase: TAC_02690; enoyl-[acyl-carrier protein] reductase I: TAC_01965; [acyl-carrier-protein] S-malonyltransferase: TAC_02695.
L-Aspartate <=> Oxaloacetate. L-Aspartate + 2-Oxoglutarate <=> Oxaloacetate + L-Glutamate (R00355, EC 2.6.1.1). Catalysed by aspartate aminotransferase: TAC_00030.
Pyruvate <=> Phosphoenolpyruvate. ATP + Pyruvate <=> ADP + Phosphoenolpyruvate (R00200, EC 2.7.1.40). Catalysed by pyruvate kinase: TAC_03210.
Pyruvate <=> Acetyl-CoA. Pyruvate + CoA + NAD+ <=> Acetyl-CoA + CO2 + NADH + H+ (R00209, EC 1.2.1.104). Catalysed by pyruvate dehydrogenase E1 component subunit alpha: TAC_02730; pyruvate dehydrogenase E1 component subunit beta: TAC_02735; dihydrolipoyl dehydrogenase: TAC_04485; pyruvate dehydrogenase E2 component (dihydrolipoyllysine-residue acetyltransferase): TAC_02740.
Oxaloacetate <=> Phosphoenolpyruvate. GTP + Oxaloacetate <=> GDP + Phosphoenolpyruvate + CO2 (R00431, EC 4.1.1.32). Catalysed by phosphoenolpyruvate carboxykinase (GTP): TAC_00445.
Oxaloacetate <=> Phosphoenolpyruvate. ITP + Oxaloacetate <=> IDP + Phosphoenolpyruvate + CO2 (R00726, EC 4.1.1.32). Catalysed by phosphoenolpyruvate carboxykinase (GTP): TAC_00445.
4-Coumarate <=> 4-Hydroxystyrene. 4-Coumarate <=> 4-Hydroxystyrene + CO2 (R02952, EC 4.1.1.102). Catalysed by flavin prenyltransferase: TAC_02600.
L-Tyrosine <=> 3-(4-Hydroxyphenyl)pyruvate. L-Tyrosine + 2-Oxoglutarate <=> 3-(4-Hydroxyphenyl)pyruvate + L-Glutamate (R00734, EC 2.6.1.1). Catalysed by aspartate aminotransferase: TAC_00030.
Dimethylallyl diphosphate <=> tRNA containing 6-isopentenyladenosine. Dimethylallyl diphosphate + tRNA adenine <=> Diphosphate + tRNA containing 6-isopentenyladenosine (R01122, EC 2.5.1.75). Catalysed by tRNA dimethylallyltransferase: TAC_00785.
Dimethylallyl diphosphate <=> 1-Hydroxy-2-methyl-2-butenyl 4-diphosphate. Dimethylallyl diphosphate + 2 Oxidized ferredoxin + H2O <=> 1-Hydroxy-2-methyl-2-butenyl 4-diphosphate + 2 Reduced ferredoxin + 2 H+ (R08210, EC 1.17.7.4). Catalysed by 4-hydroxy-3-methylbut-2-en-1-yl diphosphate reductase: TAC_01305.
3-[(1-Carboxyvinyl)oxy]benzoate <=> 6-Amino-6-deoxyfutalosine. S-Adenosyl-L-methionine + 3-[(1-Carboxyvinyl)oxy]benzoate + H2O <=> 6-Amino-6-deoxyfutalosine + L-Methionine + HCO3- (R10667, EC 2.5.1.120). Catalysed by aminodeoxyfutalosine synthase: TAC_03735.
Dehypoxanthine futalosine <=> Cyclic dehypoxanthine futalosine. Dehypoxanthine futalosine + S-Adenosyl-L-methionine <=> Cyclic dehypoxanthine futalosine + 5'-Deoxyadenosine + L-Methionine (R08588, EC 1.21.98.1). Catalysed by cyclic dehypoxanthinyl futalosine synthase: TAC_00790.
L-Valine <=> 3-Methyl-2-oxobutanoic acid. L-Valine + H2O + NAD+ <=> 3-Methyl-2-oxobutanoic acid + Ammonia + NADH + H+ (R01434, EC 1.4.1.9). Catalysed by leucine dehydrogenase: TAC_00825.
L-Isoleucine <=> (S)-3-Methyl-2-oxopentanoic acid. L-Isoleucine + NAD+ + H2O <=> (S)-3-Methyl-2-oxopentanoic acid + Ammonia + NADH + H+ (R02196, EC 1.4.1.9). Catalysed by leucine dehydrogenase: TAC_00825.
2-Oxoglutarate <=> Succinyl-CoA. 2-Oxoglutarate + CoA + NAD+ <=> Succinyl-CoA + CO2 + NADH + H+ (R08549, EC 1.2.1.105). Catalysed by 2-oxoglutarate dehydrogenase E1 component: TAC_01700; dihydrolipoyl dehydrogenase: TAC_04485; 2-oxoglutarate dehydrogenase E2 component (dihydrolipoamide succinyltransferase): TAC_01705, TAC_03575.
Uroporphyrinogen I <=> Coproporphyrinogen I. Uroporphyrinogen I <=> Coproporphyrinogen I + 4 CO2 (R04972, EC 4.1.1.37). Catalysed by uroporphyrinogen decarboxylase: TAC_00665.
Coproporphyrinogen III <=> Coproporphyrin III. Coproporphyrinogen III + 3 Oxygen <=> Coproporphyrin III + 3 Hydrogen peroxide (R04178, EC 1.3.3.15). Catalysed by protoporphyrinogen/coproporphyrinogen III oxidase: TAC_00655.
3-Phospho-D-glycerate <=> 3-Phospho-D-glyceroyl phosphate. ATP + 3-Phospho-D-glycerate <=> ADP + 3-Phospho-D-glyceroyl phosphate (R01512, EC 2.7.2.3). Catalysed by phosphoglycerate kinase: pgk (TAC_00355).
2-Phospho-D-glycerate <=> Phosphoenolpyruvate. 2-Phospho-D-glycerate <=> Phosphoenolpyruvate + H2O (R00658, EC 4.2.1.11). Catalysed by enolase 1/2/3: TAC_04640.
2-Phospho-D-glycerate <=> 3-Phospho-D-glycerate (R01518, EC 5.4.2.11). Catalysed by 2,3-bisphosphoglycerate-dependent phosphoglycerate mutase: TAC_00510.
CDP-diacylglycerol <=> Phosphatidylserine. CDP-diacylglycerol + L-Serine <=> CMP + Phosphatidylserine (R01800, EC 2.7.8.8). Catalysed by CDP-diacylglycerol---serine O-phosphatidyltransferase: TAC_01120.
Phosphatidylserine <=> Phosphatidylethanolamine. Phosphatidylserine <=> Phosphatidylethanolamine + CO2 (R02055, EC 4.1.1.65). Catalysed by phosphatidylserine decarboxylase: TAC_00385.
Phosphatidate <=> CDP-diacylglycerol. CTP + Phosphatidate <=> Diphosphate + CDP-diacylglycerol (R01799, EC 2.7.7.41). Catalysed by phosphatidate cytidylyltransferase: TAC_03875.
ADP <=> ATP. ATP + NDP <=> ADP + Nucleoside triphosphate (R00331, EC 2.7.4.6). Catalysed by nucleoside-diphosphate kinase: ndk (TAC_04170).
sn-Glycerol 3-phosphate <=> Glycerone phosphate. sn-Glycerol 3-phosphate + NAD+ <=> Glycerone phosphate + NADH + H+ (R00842, EC 1.1.1.94). Catalysed by glycerol-3-phosphate dehydrogenase (NAD(P)+): TAC_00465.
sn-Glycerol 3-phosphate <=> Glycerone phosphate. sn-Glycerol 3-phosphate + NADP+ <=> Glycerone phosphate + NADPH + H+ (R00844, EC 1.1.1.94). Catalysed by glycerol-3-phosphate dehydrogenase (NAD(P)+): TAC_00465.
D-Ribulose 5-phosphate <=> D-Xylulose 5-phosphate (R01529, EC 5.1.3.1). Catalysed by ribulose-phosphate 3-epimerase: TAC_02055.
2-Polyprenyl-6-methoxy-1,4-benzoquinone <=> 2-Polyprenyl-3-methyl-6-methoxy-1,4-benzoquinone. 2-Polyprenyl-6-methoxy-1,4-benzoquinone + S-Adenosyl-L-methionine <=> 2-Polyprenyl-3-methyl-6-methoxy-1,4-benzoquinone + S-Adenosyl-L-homocysteine (R08774). Catalysed by demethylmenaquinone methyltransferase / 2-methoxy-6-polyprenyl-1,4-benzoquinol methylase: TAC_03745.
D-Fructose 6-phosphate <=> D-Fructose 1,6-bisphosphate. ATP + D-Fructose 6-phosphate <=> ADP + D-Fructose 1,6-bisphosphate (R00756, EC 2.7.1.11). Catalysed by 6-phosphofructokinase 1: TAC_02500.
D-Fructose 1,6-bisphosphate <=> Glycerone phosphate + D-Glyceraldehyde 3-phosphate (R01068, EC 4.1.2.13). Catalysed by fructose-bisphosphate aldolase, class I: TAC_02570.
D-Glyceraldehyde 3-phosphate <=> Glycerone phosphate (R01015, EC 5.3.1.1). Catalysed by triosephosphate isomerase (TIM): TAC_03185.
D-Glyceraldehyde 3-phosphate <=> 3-Phospho-D-glyceroyl phosphate. D-Glyceraldehyde 3-phosphate + Orthophosphate + NAD+ <=> 3-Phospho-D-glyceroyl phosphate + NADH + H+ (R01061, EC 1.2.1.12). Catalysed by glyceraldehyde 3-phosphate dehydrogenase (phosphorylating): TAC_04200.
D-Glyceraldehyde 3-phosphate + D-Fructose 6-phosphate <=> D-Erythrose 4-phosphate + D-Xylulose 5-phosphate. D-Fructose 6-phosphate + D-Glyceraldehyde 3-phosphate <=> D-Erythrose 4-phosphate + D-Xylulose 5-phosphate (R01067, EC 2.2.1.1). Catalysed by transketolase: TAC_00700.
D-Glyceraldehyde 3-phosphate + Sedoheptulose 7-phosphate <=> D-Xylulose 5-phosphate + D-Ribose 5-phosphate. Sedoheptulose 7-phosphate + D-Glyceraldehyde 3-phosphate <=> D-Ribose 5-phosphate + D-Xylulose 5-phosphate (R01641, EC 2.2.1.1). Catalysed by transketolase: TAC_00700.
D-Ribose 5-phosphate <=> D-Ribulose 5-phosphate (R01056, EC 5.3.1.6). Catalysed by ribose 5-phosphate isomerase A: TAC_02555.
D-Glyceraldehyde 3-phosphate + Sedoheptulose 7-phosphate <=> D-Erythrose 4-phosphate + D-Fructose 6-phosphate. Sedoheptulose 7-phosphate + D-Glyceraldehyde 3-phosphate <=> D-Erythrose 4-phosphate + D-Fructose 6-phosphate (R08575, EC 2.2.1.2). Catalysed by transaldolase: TAC_03085.
D-Fructose 6-phosphate <=> D-Fructose 1,6-bisphosphate. Diphosphate + D-Fructose 6-phosphate <=> Orthophosphate + D-Fructose 1,6-bisphosphate (R00764, EC 2.7.1.90). Catalysed by diphosphate-dependent phosphofructokinase: TAC_02510.
2-Oxoadipate <=> Glutaryl-CoA. 2-Oxoadipate + CoA + NAD+ <=> Glutaryl-CoA + CO2 + NADH + H+ (R01933, EC 1.2.1.-). Catalysed by dihydrolipoyl dehydrogenase: TAC_04485; 2-oxoglutarate dehydrogenase E2 component (dihydrolipoamide succinyltransferase): TAC_01705, TAC_03575.
L-Arginine <=> Agmatine. L-Arginine <=> Agmatine + CO2 (R00566, EC 4.1.1.19). Catalysed by arginine decarboxylase: TAC_03425.
(S)-Malate <=> Fumarate. (S)-Malate <=> Fumarate + H2O (R01082, EC 4.2.1.2). Catalysed by fumarate hydratase, class II: fumC (TAC_01285).
alpha-D-Glucose 6-phosphate <=> beta-D-Glucose 6-phosphate (R02739, EC 5.3.1.9). Catalysed by glucose-6-phosphate isomerase: pgi (TAC_03450).
beta-D-Glucose 6-phosphate <=> D-Glucono-1,5-lactone 6-phosphate. beta-D-Glucose 6-phosphate + NADP+ <=> D-Glucono-1,5-lactone 6-phosphate + NADPH + H+ (R02736, EC 1.1.1.363, 1.1.1.49). Catalysed by glucose-6-phosphate 1-dehydrogenase: TAC_02395.
D-Glucono-1,5-lactone 6-phosphate <=> 6-Phospho-D-gluconate. D-Glucono-1,5-lactone 6-phosphate + H2O <=> 6-Phospho-D-gluconate (R02035, EC 3.1.1.31). Catalysed by 6-phosphogluconolactonase: TAC_02400.
6-Phospho-D-gluconate <=> D-Ribulose 5-phosphate. 6-Phospho-D-gluconate + NADP+ <=> D-Ribulose 5-phosphate + CO2 + NADPH + H+ (R01528, EC 1.1.1.44). Catalysed by 6-phosphogluconate dehydrogenase: TAC_01750.
6-Phospho-D-gluconate <=> D-Ribulose 5-phosphate. 6-Phospho-D-gluconate + NAD+ <=> D-Ribulose 5-phosphate + CO2 + NADH + H+ (R10221, EC 1.1.1.343). Catalysed by 6-phosphogluconate dehydrogenase: TAC_01750.
beta-D-Glucose 6-phosphate <=> D-Glucono-1,5-lactone 6-phosphate. beta-D-Glucose 6-phosphate + NAD+ <=> D-Glucono-1,5-lactone 6-phosphate + NADH + H+ (R10907, EC 1.1.1.363). Catalysed by glucose-6-phosphate 1-dehydrogenase: TAC_02395.
alpha-D-Glucose 6-phosphate <=> beta-D-Fructose 6-phosphate (R02740, EC 5.3.1.9). Catalysed by glucose-6-phosphate isomerase: pgi.
alpha-D-Glucose 6-phosphate <=> D-Fructose 6-phosphate (R13199, EC 5.3.1.9). Catalysed by glucose-6-phosphate isomerase: pgi.
D-Glucose 6-phosphate <=> D-Fructose 6-phosphate (R00771, EC 5.3.1.9). Catalysed by glucose-6-phosphate isomerase: pgi.
Starch <=> D-Glucose 1-phosphate. Starch + Orthophosphate <=> Amylose + D-Glucose 1-phosphate (R02111, EC 2.4.1.1). Catalysed by glycogen phosphorylase: TAC_02745; 4-alpha-glucanotransferase: TAC_01880.
Succinate <=> Succinyl-CoA. ATP + Succinate + CoA <=> ADP + Orthophosphate + Succinyl-CoA (R00405, EC 6.2.1.5). Catalysed by succinyl-CoA synthetase alpha subunit: TAC_01100; succinyl-CoA synthetase beta subunit: sucC (TAC_01095).
Succinate <=> Fumarate. Quinone + Succinate <=> Hydroquinone + Fumarate (R02164, EC 1.3.5.1). Catalysed by succinate dehydrogenase flavoprotein subunit: TAC_04670; succinate dehydrogenase iron-sulfur subunit: sdhB (TAC_04665); succinate dehydrogenase cytochrome b subunit: TAC_04675.
Fe-coproporphyrin III <=> Coproporphyrin III. Fe-coproporphyrin III + 2 H+ <=> Coproporphyrin III + Fe2+ (R11329, EC 4.99.1.9). Catalysed by protoporphyrin/coproporphyrin ferrochelatase: TAC_04085.
Aminofructose 6-phosphate <=> Iminoerythrose 4-phosphate. Aminofructose 6-phosphate + D-Ribose 5-phosphate <=> Iminoerythrose 4-phosphate + Sedoheptulose 7-phosphate (R06590, EC 2.2.1.1). Catalysed by transketolase: TAC_00700.
AMP <=> ADP. ATP + AMP <=> 2 ADP (R00127, EC 2.7.4.3). Catalysed by adenylate kinase: TAC_02090.
IMP <=> Xanthosine 5'-phosphate. IMP + NAD+ + H2O <=> Xanthosine 5'-phosphate + NADH + H+ (R01130, EC 1.1.1.205). Catalysed by IMP dehydrogenase: TAC_02310.
Xanthosine 5'-phosphate <=> Xanthosine. Xanthosine 5'-phosphate + H2O <=> Xanthosine + Orthophosphate (R02719, EC 3.1.3.5). Catalysed by 5'/3'-nucleotidase: TAC_02590.
L-Leucine <=> 4-Methyl-2-oxopentanoate. L-Leucine + H2O + NAD+ <=> 4-Methyl-2-oxopentanoate + Ammonia + NADH + H+ (R01088, EC 1.4.1.9). Catalysed by leucine dehydrogenase: TAC_00825.
Apo-[acyl-carrier protein] <=> Acyl-carrier protein. CoA + Apo-[acyl-carrier protein] <=> Adenosine 3',5'-bisphosphate + Acyl-carrier protein (R01625, EC 2.7.8.7). Catalysed by holo-[acyl-carrier protein] synthase: TAC_01945.
2-Octaprenyl-6-methoxy-1,4-benzoquinone <=> 2-Octaprenyl-3-methyl-6-methoxy-1,4-benzoquinone. 2-Octaprenyl-6-methoxy-1,4-benzoquinone + S-Adenosyl-L-methionine <=> 2-Octaprenyl-3-methyl-6-methoxy-1,4-benzoquinone + S-Adenosyl-L-homocysteine (R04990). Catalysed by demethylmenaquinone methyltransferase / 2-methoxy-6-polyprenyl-1,4-benzoquinol methylase: TAC_03745.
(S)-3-Methyl-2-oxopentanoic acid + Enzyme N6-(lipoyl)lysine <=> [Dihydrolipoyllysine-residue (2-methylpropanoyl)transferase] S-(2-methylbutanoyl)dihydrolipoyllysine + CO2 (R04225, EC 1.2.4.4). Catalysed by 2-oxoisovalerate dehydrogenase E1 component: TAC_03255.
Enzyme N6-(dihydrolipoyl)lysine + NAD+ <=> Enzyme N6-(lipoyl)lysine + NADH + H+ (R07618, EC 1.8.1.4). Catalysed by dihydrolipoyl dehydrogenase: TAC_04485.

## Other genes on the map
TAC_01035: phosphate acyltransferase [K03621; EC 2.3.1.274]

## Modules complete in this genome
Shikimate pathway, phosphoenolpyruvate + erythrose-4P => chorismate (M00022)
Heme biosynthesis, plants and bacteria, glutamate => heme (M00121)
